One subsystem of AGORA2 Enterococcus faecalis OG1RF ATCC 47077, a genome-scale metabolic model of Enterococcus faecalis OG1RF ATCC 47077, version 2.01: 3 reactions.

- 2 H2O + Kestose (2 fru, 1 glc inulin-type fructo-oligosaccharide) -> 2 D-Fructose + D-glucose in the extracellular space. Beta-2-1 fructan degradation, extracellular (EC 3.2.1.65), no gene assigned.
- 4 H2O + Kestopentaose (4 fru, 1 glc inulin-type fructo-oligosaccharide) -> 4 D-Fructose + D-glucose in the extracellular space. Beta-2-1 fructan degradation, extracellular (EC 3.2.1.65), no gene assigned.
- 3 H2O + Kestotetraose (3 fru, 1 glc inulin-type fructo-oligosaccharide) -> 3 D-Fructose + D-glucose in the extracellular space. Beta-2-1 fructan degradation, extracellular (EC 3.2.1.65), no gene assigned.

Subsystem: Plant polysaccharide degradation